CoA synthesis in Bacillus cereus BAG3X2 1
Subsystem of AGORA2 Bacillus cereus BAG3X2 1, a genome-scale metabolic model of Bacillus cereus BAG3X2 1, version 2.01. It holds 12 reactions and 21 genes.

1. acyl-carrier protein synthase (ACPS1), EC 2.7.8.7
   apoprotein + CoA -> acyl carrier protein + H+ + adenosine 3,5-bismonophosphate(4-)  (cytosol)
   Genes: IE3_RS25485

2. ATP:Pantothenate 4-Phosphotransferase (r0578), EC 2.7.1.33
   ATP + pantetheine <-> ADP + H+ + Pantetheine 4-phosphate  (cytosol)
   Genes: 1053183.3.12_9.peg or 1053183.3.2600_8.peg

3. Phosphopantetheine Adenylyltransferase (Ec 2.7.7.3) (PTPAT)
   ATP + H+ + Pantetheine 4-phosphate -> Dephospho-CoA + Diphosphate  (cytosol)
   Genes: 1053183.3.1650_15.peg or 1053183.3.4982_16.peg

4. Dephospho Coenzyme A Kinase (DPCOAK), EC 2.7.1.24
   ATP + Dephospho-CoA -> ADP + CoA + H+  (cytosol)
   Genes: 1053183.3.993_12.peg

5. 2 dehydropantoate formaldehyde lyase 3 methyl 2 oxobutanoate forming (2DHPL)
   2-Dehydropantoate <-> 3-methyl-2-oxobutanoate + formaldehyde  (cytosol)
   Genes: IE3_RS25170

6. 3-methyl-2-oxobutanoate hydroxymethyltransferase (MOHMT), EC 2.1.2.11
   3-methyl-2-oxobutanoate + H2O + 5,10-Methylenetetrahydrofolate -> 2-Dehydropantoate + 5,6,7,8-Tetrahydrofolate  (cytosol)
   Genes: 1053183.3.3932.peg

7. 2 dehydropantoate 2 reductase (DPRr), EC 1.1.1.169
   2-Dehydropantoate + H+ + NADPH <-> NADP+ + (R)-Pantoate  (cytosol)
   Genes: (IE3_RS18130 or IE3_RS20100 or WP_001151746.1 or WP_000861119.1) or (IE3_RS18000 or WP_001221874.1 or IE3_RS08310 or WP_033656787.1) or (WP_033656787.1 or IE3_RS18000 or WP_001221874.1 or IE3_RS08310)

8. pantothenate synthase (PANTS), EC 6.3.2.1
   beta-alanine + ATP + (R)-Pantoate -> AMP + H+ + (R)-Pantothenate + Diphosphate  (cytosol)
   Genes: 1053183.3.3931.peg

9. Pantothenate Kinase (PNTK), EC 2.7.1.33
   ATP + (R)-Pantothenate -> D-4-Phosphopantothenate + ADP + H+  (cytosol)
   Genes: 1053183.3.12_9.peg or 1053183.3.2600_8.peg

10. Phosphopantothenate-Cysteine Ligase (PPNCL3), EC 6.3.2.-, 6.3.2.5
   D-4-Phosphopantothenate + ATP + L-cysteine -> N-((R)-4-Phosphopantothenoyl)-L-cysteine + AMP + H+ + Diphosphate  (cytosol)
   Genes: IE3_RS12795 or IE3_RS08570

11. Phosphopantothenoylcysteine Decarboxylase (PPCDC), EC 4.1.1.36
   N-((R)-4-Phosphopantothenoyl)-L-cysteine + H+ -> CO2 + Pantetheine 4-phosphate  (cytosol)
   Genes: 1053183.3.1711.peg

12. (R)-4-Phosphopantothenate:L-Cysteine Ligase Ec:6.3.2.5 (r0671)
   D-4-Phosphopantothenate + CTP + L-cysteine -> N-((R)-4-Phosphopantothenoyl)-L-cysteine + CMP + H+ + Diphosphate  (cytosol)
   Genes: 1053183.3.1711.peg or 1053183.3.2580.peg

Genes: IE3_RS25170, IE3_RS25485, 1053183.3.993_12.peg, IE3_RS18130, IE3_RS20100, WP_001151746.1, WP_000861119.1, IE3_RS18000, WP_001221874.1, IE3_RS08310, WP_033656787.1, 1053183.3.3932.peg, 1053183.3.3931.peg, 1053183.3.12_9.peg, 1053183.3.2600_8.peg, 1053183.3.1711.peg, IE3_RS12795, IE3_RS08570, 1053183.3.1650_15.peg, 1053183.3.4982_16.peg, 1053183.3.2580.peg